Path2Models BMID000000140779: Arginine and proline metabolism
Organism: Shewanella halifaxensis (strain HAW-EB4)
69 reactions and 114 genes.
The model assigns no subsystems; reactions are grouped by the KEGG pathway of their KEGG reaction, so a group may be only a fragment of its pathway. Arrows are two-way because the pipeline did not curate directions.

1. L-Glutamate:ammonia ligase (ADP-forming) (MNXR32767_i), EC 6.3.1.2
   H(+) + L-glutamine zwitterion + ADP + phosphate <=> NH4(+) + ATP + L-glutamate  (intracellular)
   Genes: Shal_0353 or Shal_0995 or Shal_3875 or Shal_1157 or Shal_2709 or MetaCyc_GH1X_357_MONOMER or MetaCyc_GH1X_3998_MONOMER

2. L-glutamate:NAD+ oxidoreductase (deaminating) (MNXR32818_i), EC 1.4.1.2, 1.4.1.3, 1.4.1.4
   H2O + NAD(+) + L-glutamate <=> H(+) + NADH(2-) + NH4(+) + 2-oxoglutarate  (intracellular)
   Genes: Shal_2357 or Shal_0590 or Shal_0640 or Shal_1060 or Shal_1061 or Shal_2042 or MetaCyc_GH1X_2449_MONOMER

3. L-Glutamate:NADP+ oxidoreductase (deaminating) (MNXR33333_i), EC 1.4.1.13, 1.4.1.2, 1.4.1.3, 1.4.1.4
   H2O + NADP(+) + L-glutamate <=> H(+) + NH4(+) + 2-oxoglutarate + NADPH  (intracellular)
   Genes: Shal_0590 or Shal_0640 or Shal_1060 or Shal_1061 or Shal_2042 or Shal_2357 or MetaCyc_GH1X_655_MONOMER or MetaCyc_GH1X_1074_MONOMER or MetaCyc_GH1X_602_MONOMER

4. N2-Acetyl-L-ornithine:2-oxoglutarate aminotransferase (MNXR30610_i), EC 2.6.1.11
   2-oxoglutarate + N(2)-acetyl-L-ornithine zwitterion <=> 2-acetamido-5-oxopentanoate + L-glutamate  (intracellular)
   Genes: Shal_3610 or MetaCyc_GH1X_3728_MONOMER

5. N-acetyl-L-glutamate-5-semialdehyde:NADP+ 5-oxidoreductase (phosphrylating) (MNXR571_i), EC 1.2.1.38
   H(+) + N-acetyl-L-gamma-glutamyl phosphate(3-) + NADPH <=> 2-acetamido-5-oxopentanoate + NADP(+) + phosphate  (intracellular)
   Genes: Shal_4093 or MetaCyc_GH1X_4226_MONOMER

6. (S)-1-pyrroline-5-carboxylate:NADP+ oxidoreductase (MNXR32829_i), EC 1.5.1.12
   2 H2O + (S)-1-pyrroline-5-carboxylate + NADP(+) <=> H(+) + NADPH + L-glutamate  (intracellular)
   Genes: Shal_3585 or MetaCyc_GH1X_3703_MONOMER

7. L-Glutamine amidohydrolase (MNXR32746_i), EC 1.4.1.13, 1.4.7.1, 3.5.1.2, 3.5.1.38, 4.3.3.6, 6.3.5.4, 6.3.5.5
   H2O + L-glutamine zwitterion <=> NH4(+) + L-glutamate  (intracellular)
   Genes: Shal_1157 or Shal_2709 or Shal_0353 or Shal_0995 or Shal_3875 or MetaCyc_GH1X_655_MONOMER or MetaCyc_GH1X_722_MONOMER or MetaCyc_GH1X_1074_MONOMER or MetaCyc_GH1X_1725_MONOMER or MetaCyc_GH1X_2576_MONOMER or MetaCyc_GH1X_3005_MONOMER or MetaCyc_GH1X_3263_MONOMER or MetaCyc_GH1X_3264_MONOMER or MetaCyc_GH1X_3419_MONOMER or MetaCyc_GH1X_1075_MONOMER or MetaCyc_GH1X_1177_MONOMER or MetaCyc_GH1X_2805_MONOMER

8. (S)-1-pyrroline-5-carboxylate:NAD+ oxidoreductase (MNXR32068_i), EC 1.5.1.-, 1.5.1.12
   2 H2O + (S)-1-pyrroline-5-carboxylate + NAD(+) <=> H(+) + NADH(2-) + L-glutamate  (intracellular)
   Genes: Shal_3585

9. acetyl-CoA:L-glutamate N-acetyltransferase (MNXR30582_i), EC 2.1.4.1, 2.3.1.1
   H(+) + CoA + N-acetyl-L-glutamate(2-) <=> acetyl-CoA(4-) + L-glutamate  (intracellular)
   Genes: Shal_0432 or MetaCyc_GH1X_436_MONOMER

10. acetyl-CoA:putrescine N-acetyltransferase (MNXR4515_i), EC 2.3.1.57
   H(+) + N-acetylputrescinium + CoA <=> putrescine + acetyl-CoA(4-)  (intracellular)
   Genes: Shal_1088

11. S-adenosylmethioninamine:putrescine 3-aminopropyltransferase (MNXR4892_i), EC 2.5.1.16
   H(+) + spermidine(3+) + 5'-S-methyl-5'-thioadenosine <=> putrescine + S-adenosylmethioninaminium  (intracellular)
   Genes: Shal_3575 or MetaCyc_GH1X_3693_MONOMER

12. S-adenosyl-L-methionine carboxy-lyase [(5-deoxy-5-adenosyl)(3-aminopropyl)methylsulfonium-forming] (MNXR484_i), EC 4.1.1.50
   H(+) + S-adenosyl-L-methionine <=> CO(2) + S-adenosylmethioninaminium  (intracellular)
   Genes: Shal_1804 or MetaCyc_GH1X_1863_MONOMER

13. S-adenosylmethioninamine:spermidine 3-aminopropyltransferase (MNXR4895_i), EC 2.5.1.16, 2.5.1.22
   H(+) + 5'-S-methyl-5'-thioadenosine + spermine(4+) <=> spermidine(3+) + S-adenosylmethioninaminium  (intracellular)
   Genes: Shal_3575 or MetaCyc_GH1X_814_MONOMER

14. Urea amidohydrolase (MNXR5297_i), EC 3.5.1.5
   2 H(+) + urea + H2O <=> CO(2) + 2 NH4(+)  (intracellular)
   Genes: Shal_3465 or Shal_3466 or Shal_3467 or MetaCyc_GH1X_3587_MONOMER or MetaCyc_GH1X_3585_MONOMER or MetaCyc_GH1X_3586_MONOMER

15. ATP:carbamate phosphotransferase (MNXR1064_i), EC 2.7.2.2
   2 H(+) + carbamoyl phosphate(2-) + ADP <=> CO(2) + NH4(+) + ATP  (intracellular)
   Genes: Shal_0639 or Shal_0688 or MetaCyc_GH1X_654_MONOMER or MetaCyc_GH1X_704_MONOMER

16. L-arginine carboxy-lyase (agmatine-forming) (MNXR778_i), EC 4.1.1.19
   H(+) + L-argininium(1+) <=> CO(2) + agmatinium(2+)  (intracellular)
   Genes: Shal_1803 or MetaCyc_GH1X_1862_MONOMER

17. Agmatine amidinohydrolase (MNXR558_i), EC 3.5.3.11
   H2O + agmatinium(2+) <=> urea + putrescine  (intracellular)
   Genes: Shal_1805 or MetaCyc_GH1X_1864_MONOMER or MetaCyc_GH1X_4001_MONOMER

18. N-Acetylputrescine acetylhydrolase (MNXR6538_i), EC 3.5.1.62
   putrescine + acetate <=> N-acetylputrescinium + H2O  (intracellular)
   Genes: Shal_1088

19. glutamate putrescine ligase (MNXR33952_i), EC 6.3.1.11
   H(+) + gamma-L-glutamylputrescinium(1+) + ADP + phosphate <=> putrescine + ATP + L-glutamate  (intracellular)
   Genes: MetaCyc_GH1X_1011_MONOMER

20. L-erythro-4-hydroxyglutamate:2-oxoglutarate aminotransferase (MNXR59766_i), EC 2.6.1.1, 2.6.1.23
   2-oxoglutarate + 4-hydroxy-L-glutamate(1-) <=> L-glutamate + D-4-hydroxy-2-oxoglutarate  (intracellular)
   Genes: Shal_2042

21. D-4-Hydroxy-2-oxoglutarate glyoxylate-lyase (MNXR56317_i), EC 4.1.1.3, 4.1.2.14, 4.1.3.16
   pyruvate + glyoxylate <=> D-4-hydroxy-2-oxoglutarate  (intracellular)
   Genes: Shal_1235 or Shal_1236 or Shal_1237 or Shal_1952

22. D-Aspartate:2-oxoglutarate aminotransferase (MNXR59767_i), EC 2.6.1.21
   4-hydroxy-L-glutamate(1-) + oxaloacetate <=> D-4-hydroxy-2-oxoglutarate + D-aspartate(1-)  (intracellular)
   Genes: Shal_2042

23. N-succinyl-L-glutamate amidohydrolase (MNXR32394_i), EC 3.5.1.96
   succinate(2-) + L-glutamate <=> N-(3-carboxylatopropanoyl)-L-glutamate(3-) + H2O  (intracellular)
   Genes: Shal_2235 or MetaCyc_GH1X_805_MONOMER or MetaCyc_GH1X_2321_MONOMER

24. N-succinyl-L-glutamate 5-semialdehyde:NAD+ oxidoreductase (MNXR4831_i), EC 1.2.1.71
   2 H(+) + NADH(2-) + N-(3-carboxylatopropanoyl)-L-glutamate(3-) <=> N-succinyl-L-glutamic 5-semialdehyde(2-) + H2O + NAD(+)  (intracellular)
   Genes: Shal_3608 or MetaCyc_GH1X_332_MONOMER or MetaCyc_GH1X_1003_MONOMER or MetaCyc_GH1X_2177_MONOMER or MetaCyc_GH1X_2653_MONOMER or MetaCyc_GH1X_3549_MONOMER or MetaCyc_GH1X_3726_MONOMER or MetaCyc_GH1X_3997_MONOMER

25. L-Proline:NAD+ 5-oxidoreductase (MNXR4062_i), EC 1.5.1.2, 1.5.99.8
   H(+) + H(+) + NADH(2-) + (S)-1-pyrroline-5-carboxylate <=> L-proline + NAD(+)  (intracellular)
   Genes: Shal_1171 or Shal_3585

26. trans-4-Hydroxy-L-proline:NAD+ 5-oxidoreductase (MNXR3011_i), EC 1.5.1.12, 1.5.1.2
   H(+) + H(+) + NADH(2-) + 1-pyrroline-3-hydroxy-5-carboxylate <=> NAD(+) + trans-4-hydroxy-L-proline zwitterion  (intracellular)
   Genes: Shal_1171

27. trans-4-Hydroxy-L-proline:NADP+ 5-oxidoreductase (MNXR3012_i), EC 1.5.1.12, 1.5.1.2
   H(+) + H(+) + NADPH + 1-pyrroline-3-hydroxy-5-carboxylate <=> NADP(+) + trans-4-hydroxy-L-proline zwitterion  (intracellular)
   Genes: Shal_1171

28. trans-4-Hydroxy-L-proline:(acceptor) oxidoreductase (MNXR59472_i), EC 1.5.-.-, 1.5.1.12, 1.5.99.8
   H(+) + FADH2 + 1-pyrroline-3-hydroxy-5-carboxylate <=> trans-4-hydroxy-L-proline zwitterion + FAD  (intracellular)
   Genes: Shal_1171

29. trans-4-Hydroxy-L-proline 2-epimerase (MNXR5442_i), EC 5.1.1.8
   cis-4-hydroxy-D-proline zwitterion <=> trans-4-hydroxy-L-proline zwitterion  (intracellular)
   Genes: MetaCyc_GH1X_2652_MONOMER

30. L-Proline:NADP+ 5-oxidoreductase (MNXR55820_i), EC 1.5.1.2
   2 H(+) + (S)-1-pyrroline-5-carboxylate + NADPH <=> L-proline + NADP(+)  (intracellular)
   Genes: Shal_1171 or Shal_3585 or MetaCyc_GH1X_1191_MONOMER

31. L-1-Pyrroline-3-hydroxy-5-carboxylate:NADP+ oxidoreductase (MNXR26535_i), EC 1.5.1.12
   2 H2O + NADP(+) + 1-pyrroline-3-hydroxy-5-carboxylate <=> H(+) + 4-hydroxy-L-glutamate(1-) + NADPH  (intracellular)
   Genes: Shal_3585

32. L-1-Pyrroline-3-hydroxy-5-carboxylate:NAD+ oxidoreductase (MNXR26532_i), EC 1.5.1.-, 1.5.1.12
   2 H2O + NAD(+) + 1-pyrroline-3-hydroxy-5-carboxylate <=> H(+) + NADH(2-) + 4-hydroxy-L-glutamate(1-)  (intracellular)
   Genes: Shal_3585 or MetaCyc_GH1X_3703_MONOMER

33. L-erythro-4-Hydroxyglutamate:NAD+ oxidoreductase (MNXR54919_i), EC 1.5.1.12, 1.5.99.8
   H2O + L-4-hydroxyglutamate semialdehyde + NAD(+) <=> 2 H(+) + NADH(2-) + 4-hydroxy-L-glutamate(1-)  (intracellular)
   Genes: Shal_3585

34. L-Glutamate 5-semialdehyde:NAD+ oxidoreductase (MNXR32297_i), EC 1.5.1.12
   H2O + L-glutamic 5-semialdehyde zwitterion + NAD(+) <=> 2 H(+) + NADH(2-) + L-glutamate  (intracellular)
   Genes: Shal_3585

35. ATP:L-glutamate 5-phosphotransferase (MNXR32778_i), EC 2.7.2.11
   ATP + L-glutamate <=> L-gamma-glutamyl phosphate(2-) + ADP  (intracellular)
   Genes: Shal_3170 or MetaCyc_GH1X_3272_MONOMER

36. L-glutamate-5-semialdehyde:NADP+ 5-oxidoreductase (phosphorylating) (MNXR2454_i), EC 1.2.1.41
   H(+) + L-gamma-glutamyl phosphate(2-) + NADPH <=> L-glutamic 5-semialdehyde zwitterion + NADP(+) + phosphate  (intracellular)
   Genes: Shal_3169 or MetaCyc_GH1X_3271_MONOMER

37. R03314 (MNXR2453_i)
   H(+) + H2O + (S)-1-pyrroline-5-carboxylate <=> L-glutamic 5-semialdehyde zwitterion  (intracellular)

38. R07418 (MNXR2598_i), EC 1.2.1.-
   2 H(+) + 4-(L-gamma-glutamylamino)butanoate + NADPH <=> gamma-glutamyl-gamma-aminobutyraldehyde + H2O + NADP(+)  (intracellular)
   Genes: Shal_0987 or MetaCyc_GH1X_1003_MONOMER

39. R07415 (MNXR2613_i), EC 1.4.3.-
   gamma-L-glutamylputrescinium(1+) + H2O + dioxygen <=> gamma-glutamyl-gamma-aminobutyraldehyde + NH4(+) + hydrogen peroxide  (intracellular)
   Genes: Shal_1000 or MetaCyc_GH1X_1016_MONOMER

40. R07417 (MNXR17281_i), EC 1.2.1.-
   H(+) + H(+) + NADH(2-) + 4-(L-gamma-glutamylamino)butanoate <=> gamma-glutamyl-gamma-aminobutyraldehyde + H2O + NAD(+)  (intracellular)
   Genes: Shal_0987

41. 4-aminobutanal:NAD+ 1-oxidoreductase (MNXR337_i), EC 1.2.1.-, 1.2.1.19, 1.2.1.3
   H2O + 4-ammoniobutanal + NAD(+) <=> 2 H(+) + NADH(2-) + 4-aminobutanoate  (intracellular)
   Genes: Shal_0328

42. L-Arginine:4-aminobutanoate amidinotransferase (MNXR14924_i), EC 2.1.4.1
   L-ornithinium(1+) + 4-guanidinobutanoic acid zwitterion <=> 4-aminobutanoate + L-argininium(1+)  (intracellular)
   Genes: Shal_0690

43. 4-Aminobutyraldehyde:NAD+ oxidoreductase (MNXR14923_i), EC 1.2.1.3
   H2O + 4-ammoniobutanal + NADP(+) <=> 2 H(+) + 4-aminobutanoate + NADPH  (intracellular)
   Genes: Shal_0328

44. 4-Guanidinobutanoate amidinohydrolase (MNXR2848_i), EC 3.5.3.7
   urea + 4-aminobutanoate <=> 4-guanidinobutanoic acid zwitterion + H2O  (intracellular)
   Genes: Shal_0690

45. 4-Guanidinobutanamide amidohydrolase (MNXR55041_i), EC 3.5.1.4
   H2O + 4-guanidiniumylbutanamide(1+) <=> 4-guanidinobutanoic acid zwitterion + NH4(+)  (intracellular)
   Genes: MetaCyc_GH1X_2219_MONOMER

46. N2-succinyl-L-arginine iminohydrolase (decarboxylating) (MNXR4763_i), EC 2.6.1.69, 3.5.3.23
   2 H(+) + N(2)-(3-carboxylatopropionyl)-L-arginine(1-) + 2 H2O <=> N(2)-succinyl-L-ornithinate(1-) + CO(2) + 2 NH4(+)  (intracellular)
   Genes: Shal_1604 or MetaCyc_GH1X_1656_MONOMER

47. Carbon-dioxide:ammonia ligase (ADP-forming,carbamate-phosphorylating) (MNXR6370_i), EC 6.3.4.16
   3 H(+) + carbamoyl phosphate(2-) + 2 ADP + phosphate <=> CO(2) + NH4(+) + H2O + 2 ATP  (intracellular)
   Genes: Shal_0639 or Shal_0688 or MetaCyc_GH1X_3263_MONOMER or MetaCyc_GH1X_3264_MONOMER

48. L-Arginine:oxygen 2-oxidoreductase (decarboxylating) (MNXR5599_i), EC 1.13.12.1
   dioxygen + L-argininium(1+) <=> CO(2) + H2O + 4-guanidiniumylbutanamide(1+)  (intracellular)
   Genes: MetaCyc_GH1X_1862_MONOMER

49. L-Arginine iminohydrolase (MNXR777_i), EC 3.5.3.15, 3.5.3.6
   H2O + L-argininium(1+) <=> NH4(+) + L-citrulline zwitterion  (intracellular)
   Genes: Shal_0689 or MetaCyc_GH1X_705_MONOMER

50. L-Citrulline:L-aspartate ligase (AMP-forming) (MNXR783_i), EC 6.3.4.5
   H(+) + diphosphate(3-) + AMP + (N(omega)-L-arginino)succinate(1-) <=> L-citrulline zwitterion + ATP + L-aspartate(1-)  (intracellular)
   Genes: Shal_4090 or MetaCyc_GH1X_4223_MONOMER

51. Carbamoyl-phosphate:L-ornithine carbamoyltransferase (MNXR3940_i), EC 2.1.3.3
   H(+) + L-citrulline zwitterion + phosphate <=> L-ornithinium(1+) + carbamoyl phosphate(2-)  (intracellular)
   Genes: Shal_0687 or Shal_4091 or MetaCyc_GH1X_650_MONOMER or MetaCyc_GH1X_703_MONOMER or MetaCyc_GH1X_4224_MONOMER or MetaCyc_GH1X_1015_MONOMER

52. L-Arginine:glycine amidinotransferase (MNXR2742_i), EC 2.1.4.1
   L-ornithinium(1+) + guanidinoacetic acid zwitterion <=> glycine + L-argininium(1+)  (intracellular)
   Genes: Shal_0690

53. 2-(Nomega-L-arginino)succinate arginine-lyase (fumarate-forming) (MNXR782_i), EC 4.3.2.1
   L-argininium(1+) + fumarate(2-) <=> (N(omega)-L-arginino)succinate(1-)  (intracellular)
   Genes: Shal_4089 or MetaCyc_GH1X_4222_MONOMER

54. succinyl-CoA:L-arginine N2-succinyltransferase (MNXR879_i), EC 2.3.1.109
   H(+) + CoA + N(2)-(3-carboxylatopropionyl)-L-arginine(1-) <=> L-argininium(1+) + succinyl-CoA(5-)  (intracellular)
   Genes: Shal_3609

55. L-Arginine,NADPH:oxygen oxidoreductase (nitric-oxide-forming) (MNXR7577_i), EC 1.14.13.165, 1.14.13.39
   4 H2O + 2 L-citrulline zwitterion + 2 nitric oxide + 3 NADP(+) <=> H(+) + 4 dioxygen + 3 NADPH + 2 L-argininium(1+)  (intracellular)
   Genes: Shal_0689

56. L-Arginine amidinohydrolase (MNXR780_i), EC 3.5.3.1
   H2O + L-argininium(1+) <=> L-ornithinium(1+) + urea  (intracellular)
   Genes: MetaCyc_GH1X_4001_MONOMER

57. N2-Acetyl-L-ornithine amidohydrolase (MNXR437_i), EC 3.5.1.14, 3.5.1.16
   H2O + N(2)-acetyl-L-ornithine zwitterion <=> L-ornithinium(1+) + acetate  (intracellular)
   Genes: Shal_4094 or MetaCyc_GH1X_4227_MONOMER

58. L-ornithine ammonia-lyase (cyclizing; L-proline-forming) (MNXR3985_i), EC 4.3.1.12
   L-ornithinium(1+) <=> L-proline + NH4(+)  (intracellular)
   Genes: Shal_2647 or Shal_3252 or MetaCyc_GH1X_2743_MONOMER or MetaCyc_GH1X_3372_MONOMER

59. Creatinine iminohydrolase (MNXR5481_i), EC 3.5.4.1, 3.5.4.21
   H(+) + creatinine + H2O <=> NH4(+) + N-methylhydantoin  (intracellular)
   Genes: Shal_2160

60. 1-Pyrroline-4-hydroxy-2-carboxylate aminohydrolase (decyclizing) (MNXR5984_i), EC 3.5.4.22
   H(+) + 4-hydroxy-1-pyrroline-2-carboxylate + H2O <=> NH4(+) + 2,5-dioxopentanoate  (intracellular)
   Genes: MetaCyc_GH1X_2651_MONOMER

61. L-proline:(acceptor) oxidoreductase (MNXR56693_i), EC 1.5.99.8
   H(+) + AH2 + (S)-1-pyrroline-5-carboxylate <=> L-proline + an oxidized electron acceptor  (intracellular)
   Genes: Shal_3585 or Shal_1171 or MetaCyc_GH1X_3703_MONOMER

62. R00135 (MNXR59113_i), EC 3.4.11.5
   H2O + a peptide <=> L-proline + a peptide  (intracellular)
   Genes: Shal_0361

63. proline racemase (MNXR5681_i), EC 5.1.1.4
   D-proline zwitterion <=> L-proline  (intracellular)
   Genes: Shal_2554 or MetaCyc_GH1X_2650_MONOMER

64. N2-Acetyl-L-ornithine:L-glutamate N-acetyltransferase (MNXR33559_i), EC 2.3.1.35
   L-ornithinium(1+) + N-acetyl-L-glutamate(2-) <=> N(2)-acetyl-L-ornithine zwitterion + L-glutamate  (intracellular)
   Genes: Shal_4094 or MetaCyc_GH1X_436_MONOMER

65. N2-succinyl-L-ornithine:2-oxoglutarate 5-aminotransferase (MNXR32423_i), EC 2.6.1.81
   N(2)-succinyl-L-ornithinate(1-) + 2-oxoglutarate <=> N-succinyl-L-glutamic 5-semialdehyde(2-) + L-glutamate  (intracellular)
   Genes: MetaCyc_GH1X_3728_MONOMER

66. 4-(Glutamylamino)butanoate amidohydrolase (MNXR31549_i), EC 3.5.1.94
   4-(L-gamma-glutamylamino)butanoate + H2O <=> 4-aminobutanoate + L-glutamate  (intracellular)
   Genes: MetaCyc_GH1X_1010_MONOMER

67. N-acetyl-L-citrulline amidohydrolase (MNXR8886_i), EC 3.5.1.16, 3.5.1.-
   H2O + N-acetyl-L-citrullinate <=> L-citrulline zwitterion + acetate  (intracellular)
   Genes: Shal_4094 or MetaCyc_GH1X_4227_MONOMER

68. N4-Acetylaminobutanal:NAD+ oxidoreductase (MNXR3689_i), EC 1.2.1.3
   2 H(+) + NADH(2-) + 4-acetamidobutanoate <=> 4-acetamidobutanal + H2O + NAD(+)  (intracellular)
   Genes: Shal_0328 or MetaCyc_GH1X_332_MONOMER or MetaCyc_GH1X_1003_MONOMER or MetaCyc_GH1X_2177_MONOMER or MetaCyc_GH1X_2653_MONOMER or MetaCyc_GH1X_3549_MONOMER or MetaCyc_GH1X_3997_MONOMER

69. ATP:N-acetyl-L-glutamate 5-phosphotransferase (MNXR382_i), EC 2.7.2.8
   ATP + N-acetyl-L-glutamate(2-) <=> N-acetyl-L-gamma-glutamyl phosphate(3-) + ADP  (intracellular)
   Genes: Shal_4092 or MetaCyc_GH1X_4225_MONOMER

Genes: Shal_3465, Shal_3466, Shal_3467, MetaCyc_GH1X_3587_MONOMER, MetaCyc_GH1X_3585_MONOMER, MetaCyc_GH1X_3586_MONOMER, Shal_0639, Shal_0688, MetaCyc_GH1X_654_MONOMER, MetaCyc_GH1X_704_MONOMER, Shal_4090, MetaCyc_GH1X_4223_MONOMER, Shal_4089, MetaCyc_GH1X_4222_MONOMER, Shal_2357, Shal_0590, Shal_0640, Shal_1060, Shal_1061, Shal_2042, MetaCyc_GH1X_2449_MONOMER, MetaCyc_GH1X_655_MONOMER, MetaCyc_GH1X_1074_MONOMER, MetaCyc_GH1X_602_MONOMER, Shal_0353, Shal_0995, Shal_3875, Shal_1157, Shal_2709, MetaCyc_GH1X_357_MONOMER, MetaCyc_GH1X_3998_MONOMER, MetaCyc_GH1X_722_MONOMER, MetaCyc_GH1X_1725_MONOMER, MetaCyc_GH1X_2576_MONOMER, MetaCyc_GH1X_3005_MONOMER, MetaCyc_GH1X_3263_MONOMER, MetaCyc_GH1X_3264_MONOMER, MetaCyc_GH1X_3419_MONOMER, MetaCyc_GH1X_1075_MONOMER, MetaCyc_GH1X_1177_MONOMER, MetaCyc_GH1X_2805_MONOMER, Shal_3585, MetaCyc_GH1X_3703_MONOMER, Shal_0690, Shal_3575, MetaCyc_GH1X_3693_MONOMER, Shal_1804, MetaCyc_GH1X_1863_MONOMER, Shal_0687, Shal_4091, MetaCyc_GH1X_650_MONOMER, MetaCyc_GH1X_703_MONOMER, MetaCyc_GH1X_4224_MONOMER, MetaCyc_GH1X_1015_MONOMER, Shal_0432, MetaCyc_GH1X_436_MONOMER, Shal_4092, MetaCyc_GH1X_4225_MONOMER, Shal_4093, MetaCyc_GH1X_4226_MONOMER, Shal_3610, MetaCyc_GH1X_3728_MONOMER, Shal_4094, MetaCyc_GH1X_4227_MONOMER, Shal_1171, MetaCyc_GH1X_1191_MONOMER, Shal_0361, Shal_2554, MetaCyc_GH1X_2650_MONOMER, Shal_1235, Shal_1236, Shal_1237, Shal_1952, Shal_1803, MetaCyc_GH1X_1862_MONOMER, Shal_1805, MetaCyc_GH1X_1864_MONOMER, MetaCyc_GH1X_4001_MONOMER, Shal_3609, Shal_1604, MetaCyc_GH1X_1656_MONOMER, Shal_3608, MetaCyc_GH1X_332_MONOMER, MetaCyc_GH1X_1003_MONOMER, MetaCyc_GH1X_2177_MONOMER, MetaCyc_GH1X_2653_MONOMER, MetaCyc_GH1X_3549_MONOMER, MetaCyc_GH1X_3726_MONOMER, MetaCyc_GH1X_3997_MONOMER, Shal_2235, MetaCyc_GH1X_805_MONOMER, MetaCyc_GH1X_2321_MONOMER, Shal_3170, MetaCyc_GH1X_3272_MONOMER, Shal_3169, MetaCyc_GH1X_3271_MONOMER, Shal_1000, MetaCyc_GH1X_1016_MONOMER, Shal_0987, Shal_0328, Shal_1088, Shal_0689, MetaCyc_GH1X_705_MONOMER, Shal_2647, Shal_3252, MetaCyc_GH1X_2743_MONOMER, MetaCyc_GH1X_3372_MONOMER, Shal_2160, MetaCyc_GH1X_814_MONOMER, MetaCyc_GH1X_2219_MONOMER, MetaCyc_GH1X_2651_MONOMER, MetaCyc_GH1X_1011_MONOMER, MetaCyc_GH1X_2652_MONOMER, MetaCyc_GH1X_1010_MONOMER